Lactobacillus reuteri strain KLR2006 (Tjmoutinho/Lactobacillus): Histidine metabolism
Organism: Limosilactobacillus reuteri
5 reactions and 6 genes.
The model file names no subsystems; reactions are grouped by the subsystem or pathway that their identifiers have in BiGG, VMH, KEGG or MetaCyc, so a group may be only a fragment of its pathway.

1. beta-Alanyl-N(pai)-methyl-L-histidine hydrolase (rxn02353_c), EC 3.4.13.20, 3.4.13.5
   H2O + Anserine ⇌ beta-Alanine + 1-Methylhistidine  (cytosol)
   Genes: 1598_._306_._peg_._776

2. N-Formyl-L-aspartate amidohydrolase (rxn00376_c), EC 3.5.1.15, 3.5.1.8
   H2O + N-Formyl-L-aspartate ⇌ L-Aspartate + Formate  (cytosol)
   Genes: 1598_._306_._peg_._1597 or 1598_._306_._peg_._691

3. N-Formimino-L-glutamate formiminohydrolase (rxn01639_c), EC 3.5.3.8
   L-Glutamate + Formamide → H2O + N-Formimino-L-glutamate  (cytosol)
   Genes: 1598_._306_._peg_._338

4. 5-Formiminotetrahydrofolate:L-glutamate N-formiminotransferase (rxn01641_c), EC 2.1.2.5
   L-Glutamate + 5-Formiminotetrahydrofolate ⇌ Tetrahydrofolate + N-Formimino-L-glutamate  (cytosol)
   Genes: 1598_._306_._peg_._438

5. D-erythro-1-(Imidazol-4-yl)glycerol 3-phosphate hydro-lyase (rxn02473_c), EC 4.2.1.19
   D-erythro-imidazol-glycerol-phosphate → H2O + imidazole acetol-phosphate  (cytosol)
   Genes: 1598_._306_._peg_._730

Genes: 1598_._306_._peg_._776, 1598_._306_._peg_._1597, 1598_._306_._peg_._691, 1598_._306_._peg_._338, 1598_._306_._peg_._730, 1598_._306_._peg_._438